Biosynthesis of cofactors - Oxalobacter aliiformigenes
KEGG pathway oal01240
Organism: Oxalobacter aliiformigenes (Prokaryotes > Bacteria > Betaproteobacteria > Oxalobacter)
Derived from the reference map by orthology, which does not show that the pathway is active here.
Class: Pathway map

Tetrahydrofolate biosynthesis, GTP => THF (module M00126, complete in this genome):
1) GTP => Formamidopyrimidine nucleoside triphosphate. GTP + H2O <=> Formamidopyrimidine nucleoside triphosphate (R00428, EC 3.5.4.16). Catalysed by GTP cyclohydrolase IB: folE2 (NB647_01095).
2) Formamidopyrimidine nucleoside triphosphate => 2,5-Diaminopyrimidine nucleoside triphosphate. Formamidopyrimidine nucleoside triphosphate + H2O <=> 2,5-Diaminopyrimidine nucleoside triphosphate + Formate (R05046, EC 3.5.4.16). Catalysed by GTP cyclohydrolase IB: folE2.
3) 2,5-Diaminopyrimidine nucleoside triphosphate <=> 2,5-Diamino-6-(5'-triphosphoryl-3',4'-trihydroxy-2'-oxopentyl)-amino-4-oxopyrimidine (R05048, EC 3.5.4.16). Catalysed by GTP cyclohydrolase IB: folE2.
4) 2,5-Diamino-6-(5'-triphosphoryl-3',4'-trihydroxy-2'-oxopentyl)-amino-4-oxopyrimidine => 7,8-Dihydroneopterin 3'-triphosphate. 7,8-Dihydroneopterin 3'-triphosphate + H2O <=> 2,5-Diamino-6-(5'-triphosphoryl-3',4'-trihydroxy-2'-oxopentyl)-amino-4-oxopyrimidine (R04639, EC 3.5.4.16). Catalysed by GTP cyclohydrolase IB: folE2.
5) 7,8-Dihydroneopterin 3'-triphosphate => Dihydroneopterin phosphate. 7,8-Dihydroneopterin 3'-triphosphate + H2O <=> Dihydroneopterin phosphate + Diphosphate (R04638, EC 3.6.1.67). Catalysed by dihydroneopterin triphosphate diphosphatase: nudB (NB647_00260).
6) Dihydroneopterin phosphate => 7,8-Dihydroneopterin. Reaction R04621. No gene is listed for this step.
7) 7,8-Dihydroneopterin => 6-(Hydroxymethyl)-7,8-dihydropterin. 7,8-Dihydroneopterin <=> Glycolaldehyde + 6-(Hydroxymethyl)-7,8-dihydropterin (R03504, EC 4.1.2.25). Catalysed by 7,8-dihydroneopterin aldolase/epimerase/oxygenase: NB647_01580.
8) 6-(Hydroxymethyl)-7,8-dihydropterin => 6-Hydroxymethyl-7,8-dihydropterin diphosphate. ATP + 6-(Hydroxymethyl)-7,8-dihydropterin <=> AMP + 6-Hydroxymethyl-7,8-dihydropterin diphosphate (R03503, EC 2.7.6.3). Catalysed by 2-amino-4-hydroxy-6-hydroxymethyldihydropteridine diphosphokinase: folK (NB647_02550).
9) From the product of step 7: 6-(Hydroxymethyl)-7,8-dihydropterin => Dihydropteroate. 6-(Hydroxymethyl)-7,8-dihydropterin + 4-Aminobenzoate <=> Dihydropteroate + H2O (R03066, EC 2.5.1.15). Catalysed by dihydropteroate synthase: folP (NB647_08070).
10) From the product of step 8: 6-Hydroxymethyl-7,8-dihydropterin diphosphate => Dihydropteroate. 6-Hydroxymethyl-7,8-dihydropterin diphosphate + 4-Aminobenzoate <=> Diphosphate + Dihydropteroate (R03067, EC 2.5.1.15). Catalysed by dihydropteroate synthase: folP.
11) Dihydropteroate => Dihydrofolate. ATP + Dihydropteroate + L-Glutamate <=> ADP + Orthophosphate + Dihydrofolate (R02237, EC 6.3.2.12, 6.3.2.17). Catalysed by dihydrofolate synthase / folylpolyglutamate synthase: folC (NB647_03310).
12) Dihydrofolate <=> Tetrahydrofolate. Tetrahydrofolate + NAD+ <=> Dihydrofolate + NADH + H+ (R00936, EC 1.5.1.3). Catalysed by dihydrofolate reductase: NB647_09580. Alternatively: Tetrahydrofolate + NADP+ <=> Dihydrofolate + NADPH + H+ (R00939, EC 1.5.1.3). Catalysed by dihydrofolate reductase: NB647_09580.

Pyrimidine ribonucleotide biosynthesis, UMP => UDP/UTP,CDP/CTP (module M00052, complete in this genome):
1) UMP <=> UDP. ATP + UMP <=> ADP + UDP (R00158, EC 2.7.4.22). Catalysed by uridylate kinase: pyrH (NB647_08630).
2) UDP <=> UTP. ATP + UDP <=> ADP + UTP (R00156, EC 2.7.4.6). Catalysed by nucleoside-diphosphate kinase: ndk (NB647_09085).
3) UTP => CTP. ATP + UTP + Ammonia <=> ADP + Orthophosphate + CTP (R00571, EC 6.3.4.2). Catalysed by CTP synthase: NB647_06780. Alternatively: ATP + UTP + L-Glutamine + H2O <=> ADP + Orthophosphate + CTP + L-Glutamate (R00573, EC 6.3.4.2). Catalysed by CTP synthase: NB647_06780.
4) CTP <=> CDP. ATP + CDP <=> ADP + CTP (R00570, EC 2.7.4.6). Catalysed by nucleoside-diphosphate kinase: ndk.

NAD biosynthesis, aspartate => quinolinate => NAD (module M00115, complete in this genome):
1) L-Aspartate => Iminoaspartate. L-Aspartate + Oxygen <=> Iminoaspartate + Hydrogen peroxide (R00481, EC 1.4.3.16). Catalysed by L-aspartate oxidase: nadB (NB647_06740).
2) Iminoaspartate => Quinolinate. Quinolinate + 2 H2O + Orthophosphate <=> Iminoaspartate + Glycerone phosphate (R04292, EC 2.5.1.72). Catalysed by quinolinate synthase: nadA (NB647_07835).
3) Quinolinate => Nicotinate D-ribonucleotide. Nicotinate D-ribonucleotide + Diphosphate + CO2 <=> Quinolinate + 5-Phospho-alpha-D-ribose 1-diphosphate (R03348, EC 2.4.2.19). Catalysed by nicotinate-nucleotide pyrophosphorylase (carboxylating): nadC (NB647_07830).
4) Nicotinate D-ribonucleotide => Deamino-NAD+. ATP + Nicotinate D-ribonucleotide <=> Diphosphate + Deamino-NAD+ (R03005, EC 2.7.7.18). Catalysed by nicotinate-nucleotide adenylyltransferase: nadD (NB647_08840).
5) Deamino-NAD+ => NAD+. ATP + Deamino-NAD+ + L-Glutamine + H2O <=> AMP + Diphosphate + NAD+ + L-Glutamate (R00257, EC 6.3.5.1). Catalysed by NAD+ synthase (glutamine-hydrolysing): NB647_07910.

Pantothenate biosynthesis, valine/L-aspartate => pantothenate (module M00119, complete in this genome):
1) L-Valine <=> 3-Methyl-2-oxobutanoic acid. L-Valine + 2-Oxoglutarate <=> 3-Methyl-2-oxobutanoic acid + L-Glutamate (R01214, EC 2.6.1.42). Catalysed by branched-chain amino acid aminotransferase: NB647_08275.
2) 3-Methyl-2-oxobutanoic acid => 2-Dehydropantoate. 5,10-Methylenetetrahydrofolate + 3-Methyl-2-oxobutanoic acid + H2O <=> Tetrahydrofolate + 2-Dehydropantoate (R01226, EC 2.1.2.11). Catalysed by 3-methyl-2-oxobutanoate hydroxymethyltransferase: panB (NB647_02540).
3) 2-Dehydropantoate => (R)-Pantoate. (R)-Pantoate + NADP+ <=> 2-Dehydropantoate + NADPH + H+ (R02472, EC 1.1.1.169). Catalysed by 2-dehydropantoate 2-reductase: NB647_00810, NB647_02450, NB647_09170.
4) New starting compound: L-Aspartate => beta-Alanine. L-Aspartate <=> beta-Alanine + CO2 (R00489, EC 4.1.1.11). Catalysed by aspartate 1-decarboxylase: NB647_02410.
5) (R)-Pantoate + beta-Alanine => Pantothenate. ATP + (R)-Pantoate + beta-Alanine <=> AMP + Diphosphate + Pantothenate (R02473, EC 6.3.2.1). Catalysed by pantoate--beta-alanine ligase: panC (NB647_03730).

Coenzyme A biosynthesis, pantothenate => CoA (module M00120, complete in this genome):
1) Pantothenate => D-4'-Phosphopantothenate. ATP + Pantothenate <=> ADP + D-4'-Phosphopantothenate (R03018, EC 2.7.1.33). Catalysed by type III pantothenate kinase: NB647_00985.
2) D-4'-Phosphopantothenate => (R)-4'-Phosphopantothenoyl-L-cysteine. CTP + D-4'-Phosphopantothenate + L-Cysteine <=> CMP + Diphosphate + (R)-4'-Phosphopantothenoyl-L-cysteine (R04231, EC 6.3.2.5). Catalysed by phosphopantothenoylcysteine decarboxylase / phosphopantothenate---cysteine ligase: coaBC (NB647_09795).
3) (R)-4'-Phosphopantothenoyl-L-cysteine => Pantetheine 4'-phosphate. (R)-4'-Phosphopantothenoyl-L-cysteine <=> Pantetheine 4'-phosphate + CO2 (R03269, EC 4.1.1.36). Catalysed by phosphopantothenoylcysteine decarboxylase / phosphopantothenate---cysteine ligase: coaBC.
4) Pantetheine 4'-phosphate => Dephospho-CoA. ATP + Pantetheine 4'-phosphate <=> Diphosphate + Dephospho-CoA (R03035, EC 2.7.7.3). Catalysed by pantetheine-phosphate adenylyltransferase: coaD (NB647_10155).
5) Dephospho-CoA => CoA. ATP + Dephospho-CoA <=> ADP + CoA (R00130, EC 2.7.1.24). Catalysed by dephospho-CoA kinase: coaE (NB647_01210).

Biotin biosynthesis, pimeloyl-ACP/CoA => biotin (module M00123, complete in this genome):
1) Pimeloyl-[acyl-carrier protein] => 8-Amino-7-oxononanoate. Pimeloyl-[acyl-carrier protein] + L-Alanine <=> 8-Amino-7-oxononanoate + Acyl-carrier protein + CO2 (R10124, EC 2.3.1.47). Catalysed by 8-amino-7-oxononanoate synthase: bioF (NB647_06680).
2) New starting compound: Pimeloyl-CoA => 8-Amino-7-oxononanoate. Pimeloyl-CoA + L-Alanine <=> 8-Amino-7-oxononanoate + CoA + CO2 (R03210, EC 2.3.1.47). Catalysed by 8-amino-7-oxononanoate synthase: bioF.
3) 8-Amino-7-oxononanoate => 7,8-Diaminononanoate. S-Adenosyl-L-methionine + 8-Amino-7-oxononanoate <=> S-Adenosyl-4-methylthio-2-oxobutanoate + 7,8-Diaminononanoate (R03231, EC 2.6.1.62). Catalysed by adenosylmethionine---8-amino-7-oxononanoate aminotransferase: bioA (NB647_02025).
4) 7,8-Diaminononanoate => Dethiobiotin. ATP + 7,8-Diaminononanoate + CO2 <=> ADP + Orthophosphate + Dethiobiotin (R03182, EC 6.3.3.3). Catalysed by dethiobiotin synthetase: bioD (NB647_02020).
5) Dethiobiotin => Biotin. Dethiobiotin + Sulfur donor + 2 S-Adenosyl-L-methionine + 2 e- + 2 H+ <=> Biotin + 2 L-Methionine + 2 5'-Deoxyadenosine (R01078, EC 2.8.1.6). Catalysed by biotin synthase: bioB (NB647_02015).

Molybdenum cofactor biosynthesis, GTP => molybdenum cofactor (module M00880, complete in this genome):
1) GTP => (8S)-3',8-Cyclo-7,8-dihydroguanosine 5'-triphosphate. GTP + S-Adenosyl-L-methionine + Reduced acceptor <=> (8S)-3',8-Cyclo-7,8-dihydroguanosine 5'-triphosphate + 5'-Deoxyadenosine + L-Methionine + Acceptor (R09394, EC 4.1.99.22). Catalysed by GTP 3',8-cyclase: moaA (NB647_06885).
2) (8S)-3',8-Cyclo-7,8-dihydroguanosine 5'-triphosphate => Precursor Z. (8S)-3',8-Cyclo-7,8-dihydroguanosine 5'-triphosphate + H2O <=> Precursor Z + Diphosphate (R11372, EC 4.6.1.17). Catalysed by cyclic pyranopterin monophosphate synthase: moaC (NB647_03795).
3) Precursor Z => Molybdopterin. Precursor Z + 2 Thiocarboxy-[sulfur-carrier protein] <=> Molybdopterin + 2 Sulfur-carrier protein (R09395, EC 2.8.1.12). Catalysed by molybdopterin synthase catalytic subunit: NB647_07825.
4) Molybdopterin => Adenylated molybdopterin. ATP + Molybdopterin <=> Diphosphate + Adenylated molybdopterin (R09726, EC 2.7.7.75). Catalysed by molybdopterin adenylyltransferase: mog (NB647_00200).
5) Adenylated molybdopterin => Molybdoenzyme molybdenum cofactor. Adenylated molybdopterin + Molybdate <=> Molybdoenzyme molybdenum cofactor + AMP + H2O (R09735, EC 2.10.1.1). Catalysed by molybdopterin molybdotransferase: NB647_06875, NB647_07900.

Adenine ribonucleotide biosynthesis, IMP => ADP,ATP (module M00049, complete in this genome):
1) IMP => N6-(1,2-Dicarboxyethyl)-AMP. GTP + IMP + L-Aspartate <=> GDP + Orthophosphate + N6-(1,2-Dicarboxyethyl)-AMP (R01135, EC 6.3.4.4). Catalysed by adenylosuccinate synthase: NB647_09015.
2) N6-(1,2-Dicarboxyethyl)-AMP => AMP. N6-(1,2-Dicarboxyethyl)-AMP <=> Fumarate + AMP (R01083, EC 4.3.2.2). Catalysed by adenylosuccinate lyase: purB (NB647_02430).
3) AMP => ADP. ATP + AMP <=> 2 ADP (R00127, EC 2.7.4.3). Catalysed by adenylate kinase: adk (NB647_10265).
4) ADP => ATP. ATP + NDP <=> ADP + Nucleoside triphosphate (R00331, EC 2.7.4.6). Catalysed by nucleoside-diphosphate kinase: ndk.

C1-unit interconversion, prokaryotes (module M00140, complete in this genome):
1) Tetrahydrofolate => 5,10-Methylenetetrahydrofolate. 5,10-Methylenetetrahydrofolate + Glycine + H2O <=> Tetrahydrofolate + L-Serine (R00945, EC 2.1.2.1). Catalysed by glycine hydroxymethyltransferase: NB647_01325.
2) 5,10-Methylenetetrahydrofolate <=> 5,10-Methenyltetrahydrofolate. 5,10-Methylenetetrahydrofolate + NADP+ <=> 5,10-Methenyltetrahydrofolate + NADPH (R01220, EC 1.5.1.5). Catalysed by methylenetetrahydrofolate dehydrogenase (NADP+) / methenyltetrahydrofolate cyclohydrolase: folD (NB647_02055).
3) 5,10-Methenyltetrahydrofolate <=> 10-Formyltetrahydrofolate. 5,10-Methenyltetrahydrofolate + H2O <=> 10-Formyltetrahydrofolate + H+ (R01655, EC 3.5.4.9). Catalysed by methylenetetrahydrofolate dehydrogenase (NADP+) / methenyltetrahydrofolate cyclohydrolase: folD.
4) 10-Formyltetrahydrofolate => Tetrahydrofolate. Tetrahydrofolate + Formate + ATP <=> ADP + Orthophosphate + 10-Formyltetrahydrofolate (R00943, EC 6.3.4.3). Catalysed by formate--tetrahydrofolate ligase: NB647_02455.

Lipoic acid biosynthesis, plants and bacteria, octanoyl-ACP => dihydrolipoyl-E2/H (module M00881, complete in this genome):
1) Octanoyl-[acp] => [Lipoyl-carrier protein E2]-N6-octanoyl-L-lysine. Octanoyl-[acp] + Lipoyl-carrier protein E2 <=> [Lipoyl-carrier protein E2]-N6-octanoyl-L-lysine + Acyl-carrier protein (R12427, EC 2.3.1.181). Catalysed by lipoyl(octanoyl) transferase: lipB (NB647_00945).
2) [Lipoyl-carrier protein E2]-N6-octanoyl-L-lysine => Enzyme N6-(dihydrolipoyl)lysine. [Lipoyl-carrier protein E2]-N6-octanoyl-L-lysine + [Fe-S] cluster scaffold protein carrying a [4Fe-4S]2+ cluster + 2 S-Adenosyl-L-methionine + 2 Reduced [2Fe-2S] ferredoxin + 8 H+ <=> Enzyme N6-(dihydrolipoyl)lysine + [Fe-S] cluster scaffold protein + 2 Hydrogen sulfide + 4 Fe2+ + 2 L-Methionine + 2 5'-Deoxyadenosine + 2 Oxidized [2Fe-2S] ferredoxin (R12423, EC 2.8.1.8). Catalysed by lipoyl synthase: lipA (NB647_00940).
3) From the substrate of step 1: Octanoyl-[acp] => [Glycine cleavage system H]-N6-octanoyl-L-lysine. Octanoyl-[acp] + Glycine cleavage system H <=> [Glycine cleavage system H]-N6-octanoyl-L-lysine + Acyl-carrier protein (R12428, EC 2.3.1.181). Catalysed by lipoyl(octanoyl) transferase: lipB.
4) [Glycine cleavage system H]-N6-octanoyl-L-lysine => Dihydrolipoylprotein. [Glycine cleavage system H]-N6-octanoyl-L-lysine + [Fe-S] cluster scaffold protein carrying a [4Fe-4S]2+ cluster + 2 S-Adenosyl-L-methionine + 2 Reduced [2Fe-2S] ferredoxin + 8 H+ <=> Dihydrolipoylprotein + [Fe-S] cluster scaffold protein + 2 Hydrogen sulfide + 4 Fe2+ + 2 L-Methionine + 2 5'-Deoxyadenosine + 2 Oxidized [2Fe-2S] ferredoxin (R12424, EC 2.8.1.8). Catalysed by lipoyl synthase: lipA.

Glutathione biosynthesis, glutamate => glutathione (module M00118, complete in this genome):
1) L-Glutamate => gamma-L-Glutamyl-L-cysteine. ATP + L-Glutamate + L-Cysteine <=> ADP + Orthophosphate + gamma-L-Glutamyl-L-cysteine (R00894, EC 6.3.2.2). Catalysed by glutamate---cysteine ligase: gshA (NB647_01615).
2) gamma-L-Glutamyl-L-cysteine => Glutathione. ATP + gamma-L-Glutamyl-L-cysteine + Glycine <=> ADP + Orthophosphate + Glutathione (R00497, EC 6.3.2.3). Catalysed by glutathione synthase: gshB (NB647_01620).

Riboflavin biosynthesis, plants and bacteria, GTP => riboflavin/FMN/FAD (module M00125, partly present):
1) GTP => 2,5-Diamino-6-(5-phospho-D-ribosylamino)pyrimidin-4(3H)-one. GTP + 4 H2O <=> Formate + 2,5-Diamino-6-(5-phospho-D-ribosylamino)pyrimidin-4(3H)-one + 2 Orthophosphate (R00425, EC 3.5.4.25). Catalysed by 3,4-dihydroxy 2-butanone 4-phosphate synthase / GTP cyclohydrolase II: ribBA (NB647_01495).
2) 2,5-Diamino-6-(5-phospho-D-ribosylamino)pyrimidin-4(3H)-one => 5-Amino-6-(5'-phosphoribosylamino)uracil. 2,5-Diamino-6-(5-phospho-D-ribosylamino)pyrimidin-4(3H)-one + H2O <=> 5-Amino-6-(5'-phosphoribosylamino)uracil + Ammonia (R03459, EC 3.5.4.26). Catalysed by diaminohydroxyphosphoribosylaminopyrimidine deaminase / 5-amino-6-(5-phosphoribosylamino)uracil reductase: ribD (NB647_01330).
3) 5-Amino-6-(5'-phosphoribosylamino)uracil => 5-Amino-6-(5'-phospho-D-ribitylamino)uracil. 5-Amino-6-(5'-phospho-D-ribitylamino)uracil + NADP+ <=> 5-Amino-6-(5'-phosphoribosylamino)uracil + NADPH + H+ (R03458, EC 1.1.1.193). Catalysed by diaminohydroxyphosphoribosylaminopyrimidine deaminase / 5-amino-6-(5-phosphoribosylamino)uracil reductase: ribD.
4) 5-Amino-6-(5'-phospho-D-ribitylamino)uracil => 5-Amino-6-(1-D-ribitylamino)uracil. Reaction R07280. No gene is listed for this step.
5) New starting compound: D-Ribulose 5-phosphate => L-3,4-Dihydroxybutan-2-one 4-phosphate. D-Ribulose 5-phosphate <=> L-3,4-Dihydroxybutan-2-one 4-phosphate + Formate (R07281, EC 4.1.99.12). Catalysed by 3,4-dihydroxy 2-butanone 4-phosphate synthase: ribB (NB647_05915); 3,4-dihydroxy 2-butanone 4-phosphate synthase / GTP cyclohydrolase II: ribBA.
6) 5-Amino-6-(1-D-ribitylamino)uracil + L-3,4-Dihydroxybutan-2-one 4-phosphate => 6,7-Dimethyl-8-(D-ribityl)lumazine. 5-Amino-6-(1-D-ribitylamino)uracil + L-3,4-Dihydroxybutan-2-one 4-phosphate <=> 6,7-Dimethyl-8-(D-ribityl)lumazine + 2 H2O + Orthophosphate (R04457, EC 2.5.1.78). Catalysed by 6,7-dimethyl-8-ribityllumazine synthase: ribH (NB647_01490).
7) 6,7-Dimethyl-8-(D-ribityl)lumazine => Riboflavin. 2 6,7-Dimethyl-8-(D-ribityl)lumazine <=> Riboflavin + 5-Amino-6-(1-D-ribitylamino)uracil (R00066, EC 2.5.1.9). Catalysed by riboflavin synthase: NB647_01335.
8) Riboflavin => FMN. ATP + Riboflavin <=> ADP + FMN (R00549, EC 2.7.1.26). Catalysed by riboflavin kinase / FMN adenylyltransferase: NB647_09780.
9) FMN => FAD. ATP + FMN <=> Diphosphate + FAD (R00161, EC 2.7.7.2). Catalysed by riboflavin kinase / FMN adenylyltransferase: NB647_09780.

Pimeloyl-ACP biosynthesis, BioC-BioH pathway, malonyl-ACP => pimeloyl-ACP (module M00572, partly present):
1) Malonyl-[acyl-carrier protein] => Malonyl-[acp] methyl ester. Reaction R09543. No gene is listed for this step.
2) Malonyl-[acp] methyl ester => 3-Ketoglutaryl-[acp] methyl ester. Malonyl-[acp] methyl ester + Malonyl-[acyl-carrier protein] <=> 3-Ketoglutaryl-[acp] methyl ester + CO2 + Acyl-carrier protein (R10115, EC 2.3.1.179). Catalysed by 3-oxoacyl-[acyl-carrier-protein] synthase II: fabF (NB647_09110).
3) 3-Ketoglutaryl-[acp] methyl ester => 3-Hydroxyglutaryl-[acp] methyl ester. 3-Ketoglutaryl-[acp] methyl ester + NADPH + H+ <=> 3-Hydroxyglutaryl-[acp] methyl ester + NADP+ (R10116, EC 1.1.1.100). Catalysed by 3-oxoacyl-[acyl-carrier protein] reductase: fabG (NB647_09120).
4) 3-Hydroxyglutaryl-[acp] methyl ester => Enoylglutaryl-[acp] methyl ester. 3-Hydroxyglutaryl-[acp] methyl ester <=> Enoylglutaryl-[acp] methyl ester + H2O (R10117, EC 4.2.1.59). Catalysed by 3-hydroxyacyl-[acyl-carrier-protein] dehydratase: fabZ (NB647_08585).
5) Enoylglutaryl-[acp] methyl ester => Glutaryl-[acp] methyl ester. Enoylglutaryl-[acp] methyl ester + NADPH + H+ <=> Glutaryl-[acp] methyl ester + NADP+ (R10118, EC 1.3.1.10). Catalysed by enoyl-[acyl-carrier protein] reductase I: fabI (NB647_03810).
6) Glutaryl-[acp] methyl ester => 3-Ketopimeloyl-[acp] methyl ester. Glutaryl-[acp] methyl ester + Malonyl-[acyl-carrier protein] <=> 3-Ketopimeloyl-[acp] methyl ester + CO2 + Acyl-carrier protein (R10119, EC 2.3.1.179). Catalysed by 3-oxoacyl-[acyl-carrier-protein] synthase II: fabF.
7) 3-Ketopimeloyl-[acp] methyl ester => 3-Hydroxypimeloyl-[acp] methyl ester. 3-Ketopimeloyl-[acp] methyl ester + NADPH + H+ <=> 3-Hydroxypimeloyl-[acp] methyl ester + NADP+ (R10120, EC 1.1.1.100). Catalysed by 3-oxoacyl-[acyl-carrier protein] reductase: fabG.
8) 3-Hydroxypimeloyl-[acp] methyl ester => Enoylpimeloyl-[acp] methyl ester. 3-Hydroxypimeloyl-[acp] methyl ester <=> Enoylpimeloyl-[acp] methyl ester + H2O (R10121, EC 4.2.1.59). Catalysed by 3-hydroxyacyl-[acyl-carrier-protein] dehydratase: fabZ.
9) Enoylpimeloyl-[acp] methyl ester => Pimeloyl-[acyl-carrier protein] methyl ester. Enoylpimeloyl-[acp] methyl ester + NADPH + H+ <=> Pimeloyl-[acyl-carrier protein] methyl ester + NADP+ (R10122, EC 1.3.1.10). Catalysed by enoyl-[acyl-carrier protein] reductase I: fabI.
10) Pimeloyl-[acyl-carrier protein] methyl ester => Pimeloyl-[acyl-carrier protein]. Reaction R09725. No gene is listed for this step.

Ubiquinone biosynthesis, O2-independent, prokaryotes, chorismate (+ polyprenyl-PP) => ubiquinol (module M00989, partly present):
1) Chorismate <=> 4-Hydroxybenzoate. Reaction R01302. No gene is listed for this step.
2) 4-Hydroxybenzoate + all-trans-Polyprenyl diphosphate => 4-Hydroxy-3-polyprenylbenzoate. all-trans-Polyprenyl diphosphate + 4-Hydroxybenzoate <=> 4-Hydroxy-3-polyprenylbenzoate + Diphosphate (R05000, EC 2.5.1.39). Catalysed by 4-hydroxybenzoate polyprenyltransferase: ubiA (NB647_00865).
3) 4-Hydroxy-3-polyprenylbenzoate => 2-Polyprenylphenol. 2-Polyprenylphenol + CO2 <=> 4-Hydroxy-3-polyprenylbenzoate (R04985, EC 4.1.1.98). Catalysed by 4-hydroxy-3-polyprenylbenzoate decarboxylase: NB647_02200; flavin prenyltransferase: NB647_00785.
4) 2-Polyprenylphenol => 2-Polyprenyl-6-hydroxyphenol. 2-Polyprenylphenol + Prephenate + Acceptor <=> 2-Polyprenyl-6-hydroxyphenol + Phenylpyruvate + CO2 + Reduced acceptor (R13439, EC 1.97.1.15). Catalysed by 2-(all-trans-polyprenyl)phenol 6-hydroxylase (prephenate) UbiU: NB647_07990; 2-(all-trans-polyprenyl)phenol 6-hydroxylase (prephenate) UbiV: NB647_07985.
5) 2-Polyprenyl-6-hydroxyphenol => 2-Polyprenyl-6-methoxyphenol. 2-Polyprenyl-6-hydroxyphenol + S-Adenosyl-L-methionine <=> 2-Polyprenyl-6-methoxyphenol + S-Adenosyl-L-homocysteine (R08769, EC 2.1.1.222). Catalysed by 2-polyprenyl-6-hydroxyphenyl methylase / 3-demethylubiquinone-9 3-methyltransferase: ubiG (NB647_09650).
6) 2-Polyprenyl-6-methoxyphenol => 2-Methoxy-6-all-trans-polyprenyl-1,4-benzoquinol. 2-Polyprenyl-6-methoxyphenol + Prephenate + Acceptor <=> 2-Methoxy-6-all-trans-polyprenyl-1,4-benzoquinol + Phenylpyruvate + CO2 + Reduced acceptor (R13440, EC 1.97.1.15). Catalysed by 2-(all-trans-polyprenyl)phenol 6-hydroxylase (prephenate) UbiU: NB647_07990; 2-(all-trans-polyprenyl)phenol 6-hydroxylase (prephenate) UbiV: NB647_07985.
7) 2-Methoxy-6-all-trans-polyprenyl-1,4-benzoquinol => 5-Methoxy-2-methyl-3-(all-trans-polyprenyl)benzene-1,4-diol. S-Adenosyl-L-methionine + 2-Methoxy-6-all-trans-polyprenyl-1,4-benzoquinol <=> S-Adenosyl-L-homocysteine + 5-Methoxy-2-methyl-3-(all-trans-polyprenyl)benzene-1,4-diol (R09737, EC 2.1.1.201). Catalysed by demethylmenaquinone methyltransferase / 2-methoxy-6-polyprenyl-1,4-benzoquinol methylase: ubiE (NB647_00290).
8) 5-Methoxy-2-methyl-3-(all-trans-polyprenyl)benzene-1,4-diol => 3-Demethylubiquinol. 5-Methoxy-2-methyl-3-(all-trans-polyprenyl)benzene-1,4-diol + Prephenate + Acceptor <=> 3-Demethylubiquinol + Phenylpyruvate + CO2 + Reduced acceptor (R13441, EC 1.97.1.15). Catalysed by 2-(all-trans-polyprenyl)phenol 6-hydroxylase (prephenate) UbiU: NB647_07990; 2-(all-trans-polyprenyl)phenol 6-hydroxylase (prephenate) UbiV: NB647_07985.
9) 3-Demethylubiquinol => Ubiquinol. S-Adenosyl-L-methionine + 3-Demethylubiquinol <=> S-Adenosyl-L-homocysteine + Ubiquinol (R12657, EC 2.1.1.64). Catalysed by 2-polyprenyl-6-hydroxyphenyl methylase / 3-demethylubiquinone-9 3-methyltransferase: ubiG.

Thiamine biosynthesis, prokaryotes, AIR (+ DXP/tyrosine) => TMP/TPP (module M00127, partly present):
1) Sulfur-carrier protein => Adenylyl-[sulfur-carrier protein]. Reaction R07459. No gene is listed for this step.
2) Adenylyl-[sulfur-carrier protein] => Thiocarboxy-[sulfur-carrier protein]. Reaction R07461. No gene is listed for this step.
3) New starting compound: L-Tyrosine => Iminoglycine. Reaction R10246. No gene is listed for this step.
4) 1-Deoxy-D-xylulose 5-phosphate + Iminoglycine + Thiocarboxy-[sulfur-carrier protein] => 2-[(2R,5Z)-2-Carboxy-4-methylthiazol-5(2H)-ylidene]ethyl phosphate. 1-Deoxy-D-xylulose 5-phosphate + Iminoglycine + Thiocarboxy-[sulfur-carrier protein] <=> 2-[(2R,5Z)-2-Carboxy-4-methylthiazol-5(2H)-ylidene]ethyl phosphate + Sulfur-carrier protein + 2 H2O (R10247, EC 2.8.1.10). Catalysed by thiazole synthase: NB647_01940.
5) 2-[(2R,5Z)-2-Carboxy-4-methylthiazol-5(2H)-ylidene]ethyl phosphate => 2-(2-Carboxy-4-methylthiazol-5-yl)ethyl phosphate. Reaction R09977. No gene is listed for this step.
6) New starting compound: Aminoimidazole ribotide => 4-Amino-2-methyl-5-(phosphooxymethyl)pyrimidine. Aminoimidazole ribotide + S-Adenosyl-L-methionine <=> 4-Amino-2-methyl-5-(phosphooxymethyl)pyrimidine + 5'-Deoxyadenosine + L-Methionine + Formate + CO (R03472, EC 4.1.99.17). Catalysed by phosphomethylpyrimidine synthase: thiC (NB647_01930).
7) 4-Amino-2-methyl-5-(phosphooxymethyl)pyrimidine => 4-Amino-5-hydroxymethyl-2-methylpyrimidine diphosphate. ATP + 4-Amino-2-methyl-5-(phosphooxymethyl)pyrimidine <=> ADP + 4-Amino-5-hydroxymethyl-2-methylpyrimidine diphosphate (R04509, EC 2.7.4.7). Catalysed by hydroxymethylpyrimidine/phosphomethylpyrimidine kinase: NB647_01945, thiD (NB647_06705).
8) 4-Amino-5-hydroxymethyl-2-methylpyrimidine diphosphate + 2-(2-Carboxy-4-methylthiazol-5-yl)ethyl phosphate => Thiamin monophosphate. 4-Amino-5-hydroxymethyl-2-methylpyrimidine diphosphate + 2-(2-Carboxy-4-methylthiazol-5-yl)ethyl phosphate <=> Thiamin monophosphate + Diphosphate + CO2 (R10712, EC 2.5.1.3). Catalysed by thiamine-phosphate pyrophosphorylase: thiE (NB647_01950).
9) Thiamin monophosphate => Thiamin diphosphate. ATP + Thiamin monophosphate <=> ADP + Thiamin diphosphate (R00617, EC 2.7.4.16). Catalysed by thiamine-monophosphate kinase: thiL (NB647_02340).

Pyridoxal phosphate biosynthesis, erythrose-4P => pyridoxal-P (module M00124, partly present):
1) D-Erythrose 4-phosphate <=> 4-Phospho-D-erythronate. Reaction R01825. No gene is listed for this step.
2) 4-Phospho-D-erythronate <=> 2-Oxo-3-hydroxy-4-phosphobutanoate. Reaction R04210. No gene is listed for this step.
3) 2-Oxo-3-hydroxy-4-phosphobutanoate <=> O-Phospho-4-hydroxy-L-threonine. O-Phospho-4-hydroxy-L-threonine + 2-Oxoglutarate <=> 2-Oxo-3-hydroxy-4-phosphobutanoate + L-Glutamate (R05085, EC 2.6.1.52). Catalysed by phosphoserine aminotransferase: serC (NB647_09635).
4) O-Phospho-4-hydroxy-L-threonine => 2-Amino-3-oxo-4-phosphonooxybutyrate. O-Phospho-4-hydroxy-L-threonine + NAD+ <=> 2-Amino-3-oxo-4-phosphonooxybutyrate + NADH + H+ (R05681, EC 1.1.1.262). Catalysed by 4-hydroxythreonine-4-phosphate dehydrogenase: pdxA (NB647_02385).
5) 2-Amino-3-oxo-4-phosphonooxybutyrate => 3-Amino-2-oxopropyl phosphate. 2-Amino-3-oxo-4-phosphonooxybutyrate <=> 3-Amino-2-oxopropyl phosphate + CO2 (R07406, EC 1.1.1.262). Catalysed by 4-hydroxythreonine-4-phosphate dehydrogenase: pdxA.
6) 3-Amino-2-oxopropyl phosphate => Pyridoxine phosphate. 3-Amino-2-oxopropyl phosphate + 1-Deoxy-D-xylulose 5-phosphate <=> Pyridoxine phosphate + Orthophosphate + 2 H2O (R05838, EC 2.6.99.2). Catalysed by pyridoxine 5-phosphate synthase: pdxJ (NB647_03370).
7) Pyridoxine phosphate => Pyridoxal phosphate. Reaction R00278. No gene is listed for this step.

Further reactions:
L-Glutamate => L-Glutamyl-tRNA(Glu). tRNA(Glu) + L-Glutamate + ATP <=> L-Glutamyl-tRNA(Glu) + Diphosphate + AMP (R05578, EC 6.1.1.17). Catalysed by glutamyl-tRNA synthetase: gltX (NB647_03770).
Demethylmenaquinol => Menaquinol. Demethylmenaquinol + S-Adenosyl-L-methionine <=> Menaquinol + S-Adenosyl-L-homocysteine (R09736, EC 2.1.1.163). Catalysed by demethylmenaquinone methyltransferase / 2-methoxy-6-polyprenyl-1,4-benzoquinol methylase: ubiE.
Cob(II)yrinate a,c diamide => Adenosyl cobyrinate a,c diamide. 2 ATP + 2 Cob(II)yrinate a,c diamide + [Reduced NADPH---hemoprotein reductase] <=> 2 Triphosphate + 2 Adenosyl cobyrinate a,c diamide + [Oxidized NADPH---hemoprotein reductase] (R12184, EC 2.5.1.17). Catalysed by cob(I)alamin adenosyltransferase: NB647_01100.
D-Glucose 1-phosphate => UDP-glucose. UTP + D-Glucose 1-phosphate <=> Diphosphate + UDP-glucose (R00289, EC 2.7.7.9). Catalysed by UTP--glucose-1-phosphate uridylyltransferase: galU (NB647_03910), galU (NB647_08990).
Thiamine => Thiamin diphosphate. ATP + Thiamine <=> AMP + Thiamin diphosphate (R00619, EC 2.7.6.2). Catalysed by thiamine pyrophosphokinase: NB647_08410.
L-Glutamine => Carbamoyl phosphate. 2 ATP + L-Glutamine + HCO3- + H2O <=> 2 ADP + Orthophosphate + L-Glutamate + Carbamoyl phosphate (R00575, EC 6.3.5.5). Catalysed by carbamoyl-phosphate synthase large subunit: carB (NB647_08095); carbamoyl-phosphate synthase small subunit: carA (NB647_08100).
Carbamoyl phosphate => N-Carbamoyl-L-aspartate. Carbamoyl phosphate + L-Aspartate <=> Orthophosphate + N-Carbamoyl-L-aspartate (R01397, EC 2.1.3.2). Catalysed by aspartate carbamoyltransferase catalytic subunit: NB647_03610.
N-Carbamoyl-L-aspartate => (S)-Dihydroorotate. (S)-Dihydroorotate + H2O <=> N-Carbamoyl-L-aspartate (R01993, EC 3.5.2.3). Catalysed by dihydroorotase: pyrC (NB647_01105), NB647_03605.
Orotate + 5-Phospho-alpha-D-ribose 1-diphosphate => Orotidine 5'-phosphate. Orotidine 5'-phosphate + Diphosphate <=> Orotate + 5-Phospho-alpha-D-ribose 1-diphosphate (R01870, EC 2.4.2.10). Catalysed by orotate phosphoribosyltransferase: pyrE (NB647_01665).
Orotidine 5'-phosphate => UMP. Orotidine 5'-phosphate <=> UMP + CO2 (R00965, EC 4.1.1.23). Catalysed by orotidine-5'-phosphate decarboxylase: pyrF (NB647_10240).
3-Aminopropanal => beta-Alanine. 3-Aminopropanal + NAD+ + H2O <=> beta-Alanine + NADH + H+ (R00904, EC 1.2.1.3). Catalysed by aldehyde dehydrogenase (NAD+): NB647_09745.
8-Amino-7-(carboxyamino)nonanoate => Dethiobiotin. 8-Amino-7-(carboxyamino)nonanoate + ATP <=> Dethiobiotin + ADP + Orthophosphate (R12934, EC 6.3.3.3). Catalysed by dethiobiotin synthetase: bioD.
Chorismate => 4-Amino-4-deoxychorismate. Chorismate + L-Glutamine <=> 4-Amino-4-deoxychorismate + L-Glutamate (R01716, EC 2.6.1.85). Catalysed by para-aminobenzoate synthetase: pabB (NB647_00180).
GTP => 7,8-Dihydroneopterin 3'-triphosphate. GTP + H2O <=> 7,8-Dihydroneopterin 3'-triphosphate + Formate (R00424, EC 3.5.4.16). Catalysed by GTP cyclohydrolase IB: folE2.
7,8-Dihydroneopterin 3'-triphosphate => 6-Pyruvoyltetrahydropterin. 7,8-Dihydroneopterin 3'-triphosphate <=> 6-Pyruvoyltetrahydropterin + Triphosphate (R04286, EC 4.2.3.12). Catalysed by 6-pyruvoyltetrahydropterin/6-carboxytetrahydropterin synthase: queD (NB647_07855).
4-Methyl-5-(2-phosphooxyethyl)thiazole + 4-Amino-5-hydroxymethyl-2-methylpyrimidine diphosphate => Thiamin monophosphate. 4-Amino-5-hydroxymethyl-2-methylpyrimidine diphosphate + 4-Methyl-5-(2-phosphooxyethyl)thiazole <=> Diphosphate + Thiamin monophosphate (R03223, EC 2.5.1.3). Catalysed by thiamine-phosphate pyrophosphorylase: thiE.
NAD+ => NADP+. ATP + NAD+ <=> ADP + NADP+ (R00104, EC 2.7.1.23). Catalysed by NAD+ kinase: NB647_10230.
6-Hydroxymethyl-7,8-dihydropterin diphosphate => N-[(7,8-Dihydropterin-6-yl)methyl]-4-(beta-D-ribofuranosyl)aniline 5'-phosphate. 6-Hydroxymethyl-7,8-dihydropterin diphosphate + 4-(beta-D-Ribofuranosyl)aniline 5'-phosphate <=> N-[(7,8-Dihydropterin-6-yl)methyl]-4-(beta-D-ribofuranosyl)aniline 5'-phosphate + Diphosphate (R10339, EC 2.5.1.105). Catalysed by 7,8-dihydropterin-6-yl-methyl-4-(beta-D-ribofuranosyl)aminobenzene 5'-phosphate synthase: NB647_07320, NB647_08520.
Dihydrofolate <=> Folate. Dihydrofolate + NAD+ <=> Folate + NADH + H+ (R02235, EC 1.5.1.3). Catalysed by dihydrofolate reductase: NB647_09580.
Folate => Tetrahydrofolate. Tetrahydrofolate + 2 NAD+ <=> Folate + 2 NADH + 2 H+ (R00937, EC 1.5.1.3). Catalysed by dihydrofolate reductase: NB647_09580.
Tetrahydrofolate <=> THF-L-glutamate. ATP + Tetrahydrofolate + L-Glutamate <=> ADP + Orthophosphate + THF-L-glutamate (R00942, EC 6.3.2.17). Catalysed by dihydrofolate synthase / folylpolyglutamate synthase: folC.
Folate => Tetrahydrofolate. Tetrahydrofolate + 2 NADP+ <=> Folate + 2 NADPH + 2 H+ (R00940, EC 1.5.1.3). Catalysed by dihydrofolate reductase: NB647_09580.
Dihydrofolate <=> Folate. Dihydrofolate + NADP+ <=> Folate + NADPH + H+ (R02236, EC 1.5.1.3). Catalysed by dihydrofolate reductase: NB647_09580.
4-Amino-5-hydroxymethyl-2-methylpyrimidine => 4-Amino-2-methyl-5-(phosphooxymethyl)pyrimidine. ATP + 4-Amino-5-hydroxymethyl-2-methylpyrimidine <=> ADP + 4-Amino-2-methyl-5-(phosphooxymethyl)pyrimidine (R03471, EC 2.7.1.49). Catalysed by hydroxymethylpyrimidine/phosphomethylpyrimidine kinase: NB647_01945, thiD.
5-(2-Hydroxyethyl)-4-methylthiazole => 4-Methyl-5-(2-phosphooxyethyl)thiazole. ATP + 5-(2-Hydroxyethyl)-4-methylthiazole <=> ADP + 4-Methyl-5-(2-phosphooxyethyl)thiazole (R04448, EC 2.7.1.50). Catalysed by hydroxyethylthiazole kinase: thiM (NB647_09700).
Enzyme N6-(dihydrolipoyl)lysine <=> Enzyme N6-(lipoyl)lysine. Enzyme N6-(dihydrolipoyl)lysine + NAD+ <=> Enzyme N6-(lipoyl)lysine + NADH + H+ (R07618, EC 1.8.1.4). Catalysed by dihydrolipoyl dehydrogenase: lpdA (NB647_02070), lpdA (NB647_04400).
L-Methionine => S-Adenosyl-L-methionine. Orthophosphate + Diphosphate + S-Adenosyl-L-methionine <=> ATP + L-Methionine + H2O (R00177, EC 2.5.1.6). Catalysed by S-adenosylmethionine synthetase: metK (NB647_09660).
Cob(I)alamin => Cobamide coenzyme. ATP + Cob(I)alamin <=> Triphosphate + Cobamide coenzyme (R01492, EC 2.5.1.17). Catalysed by cob(I)alamin adenosyltransferase: NB647_01100.
L-Cysteine => [Enzyme]-S-sulfanylcysteine. [Enzyme]-cysteine + L-Cysteine <=> [Enzyme]-S-sulfanylcysteine + L-Alanine (R07460, EC 2.8.1.7). Catalysed by cysteine desulfurase: NB647_09850.
7,8-Dihydrobiopterin => Tetrahydrobiopterin. Tetrahydrobiopterin + NADP+ <=> 7,8-Dihydrobiopterin + NADPH + H+ (R11765, EC 1.5.1.3). Catalysed by dihydrofolate reductase: NB647_09580.
THF-polyglutamate <=> THF-polyglutamate. ATP + THF-polyglutamate(n) + L-Glutamate <=> ADP + Orthophosphate + THF-polyglutamate(n+1) (R04241, EC 6.3.2.17). Catalysed by dihydrofolate synthase / folylpolyglutamate synthase: folC.

Other genes on the map:
NB647_07980: SCP2 sterol-binding domain-containing protein [K24843]

Modules complete in this genome:
Tetrahydrofolate biosynthesis, GTP => THF (M00126)
Adenine ribonucleotide biosynthesis, IMP => ADP,ATP (M00049)
Pyrimidine ribonucleotide biosynthesis, UMP => UDP/UTP,CDP/CTP (M00052)
C1-unit interconversion, prokaryotes (M00140)
NAD biosynthesis, aspartate => quinolinate => NAD (M00115)
Glutathione biosynthesis, glutamate => glutathione (M00118)
Pantothenate biosynthesis, valine/L-aspartate => pantothenate (M00119)
Coenzyme A biosynthesis, pantothenate => CoA (M00120)
Biotin biosynthesis, pimeloyl-ACP/CoA => biotin (M00123)
Lipoic acid biosynthesis, plants and bacteria, octanoyl-ACP => dihydrolipoyl-E2/H (M00881)
Molybdenum cofactor biosynthesis, GTP => molybdenum cofactor (M00880)
